BTH_iAH991_w_gprs_copy (wbryant/incognito): Membrane Lipid Metabolism
Organism: Bacteroides thetaiotaomicron VPI-5482
4 reactions and 9 genes.
The model file names no subsystems; reactions are grouped by the subsystem or pathway that their identifiers have in BiGG, VMH, KEGG or MetaCyc, so a group may be only a fragment of its pathway.

1. acetyl-CoA carboxylase, EC 6.4.1.2
   Acetyl-CoA + ATP(4-) + Bicarbonate => H+ + phosphate + ADP + Malonyl-CoA  (cytoplasm)
   Genes: (BT_1915 and BT_1916 and BT_2238) or (BT_1448 and BT_1449 and BT_2238)

2. Malonyl-CoA-ACP transacylase, EC 2.3.1.-, 2.3.1.0, 2.3.1.39
   acyl carrier protein + Malonyl-CoA <=> CoA + Malonyl-[acyl-carrier protein]  (cytoplasm)
   Genes: BT_0789

3. beta-ketoacyl-ACP synthase, EC 2.3.1.-, 2.3.1.179, 2.3.1.180
   H+ + Malonyl-[acyl-carrier protein] + Acetyl-ACP => acyl carrier protein + Acetoacetyl-ACP + CO2  (cytoplasm)
   Genes: (BT_0122 and BT_3358) or (BT_3358 and BT_3834)

4. Acetyl-CoA ACP transacylase, EC 2.3.1.-, 2.3.1.179, 2.3.1.180
   acyl carrier protein + Acetyl-CoA <=> CoA + Acetyl-ACP  (cytoplasm)
   Genes: (BT_0122 and BT_3358) or (BT_3358 and BT_3834)